Glycerophospholipid metabolism in an organism or community that the file does not name
Subsystem of C_ramosum (cdanielmachado/carveme_paper), a genome-scale metabolic model of an organism or community that the file does not name. It holds 63 reactions and 11 genes.
The model file names no subsystems; reactions are grouped by the subsystem or pathway that their identifiers have in BiGG, VMH, KEGG or MetaCyc, so a group may be only a fragment of its pathway.

1. Acyl-(acyl carrier protein):phosphate acyltransferase (C14:0) (ACPPAT140)
   H+ + Myristoyl-ACP (n-C14:0ACP) + Phosphate → Acyl carrier protein + Tetradecanoyl-phosphate (n-C14:0)  (cytosol)

2. Acyl-phosphate:glycerol-3-phosphate acyltransferase (C14:0) (APG3PAT140)
   Glycerol 3-phosphate + Tetradecanoyl-phosphate (n-C14:0) → 1-tetradecanoyl-sn-glycerol 3-phosphate + H+ + Phosphate  (cytosol)
   Genes: EDS17746_1

3. 1-tetradecanoyl-sn-glycerol 3-phosphate O-acyltransferase (n-C14:0) (AGPAT140), EC 2.3.1.51
   1-tetradecanoyl-sn-glycerol 3-phosphate + Myristoyl-ACP (n-C14:0ACP) → Acyl carrier protein + 1,2-ditetradecanoyl-sn-glycerol 3-phosphate  (cytosol)
   Genes: EDS17396_1

4. CDP-diacylglycerol synthetase (n-C14:0) (DASYN140), EC 2.7.7.41
   CTP + H+ + 1,2-ditetradecanoyl-sn-glycerol 3-phosphate → CDP-1,2-ditetradecanoylglycerol + Diphosphate  (cytosol)
   Genes: EDS17628_1

5. Phosphatidylglycerol synthase (n-C14:0) (PGSA140)
   CDP-1,2-ditetradecanoylglycerol + Glycerol 3-phosphate → CMP + H+ + Phosphatidylglycerophosphate (ditetradecanoyl, n-C14:0)  (cytosol)
   Genes: EDS20097_1

6. Phosphatidylglycerol phosphate phosphatase (n-C14:0) (PGPP140)
   H2O + Phosphatidylglycerophosphate (ditetradecanoyl, n-C14:0) → Phosphatidylglycerol (ditetradecanoyl, n-C14:0) + Phosphate  (cytosol)

7. Phosphatidylserine syntase (n-C14:0) (PSSA140)
   CDP-1,2-ditetradecanoylglycerol + L-Serine → CMP + H+ + Phosphatidylserine (ditetradecanoyl, n-C14:0)  (cytosol)

8. Phosphatidylserine decarboxylase (n-C14:0) (PSD140)
   H+ + Phosphatidylserine (ditetradecanoyl, n-C14:0) → CO2 + Phosphatidylethanolamine (ditetradecanoyl, n-C14:0)  (cytosol)
   Genes: EDS19520_1

9. Acylphosphatase (C14:0) (APH140)
   H2O + Tetradecanoyl-phosphate (n-C14:0) → 2 H+ + Phosphate + Tetradecanoate (n-C14:0)  (cytosol)
   Genes: EDS18891_1

10. Acyl-(acyl carrier protein):phosphate acyltransferase (C14:1) (ACPPAT141)
   H+ + Phosphate + Cis-tetradec-7-enoyl-[acyl-carrier protein] (n-C14:1) → Acyl carrier protein + Tetradecanoyl-phosphate (n-C14:1)  (cytosol)

11. Acylphosphatase (C14:1) (APH141)
   H2O + Tetradecanoyl-phosphate (n-C14:1) → 2 H+ + Phosphate + Tetradecenoate (n-C14:1)  (cytosol)
   Genes: EDS18891_1

12. 2-acyl-glycerophospho-ethanolamine acyltransferase (n-C14:1) (2AGPEAT141)
   2-Acyl-sn-glycero-3-phosphoethanolamine (n-C14:1) + ATP + Tetradecenoate (n-C14:1) → AMP + Phosphatidylethanolamine (ditetradec-7-enoyl, n-C14:1) + Diphosphate  (cytosol)

13. Acyl-(acyl carrier protein):phosphate acyltransferase (C18:0) (ACPPAT180)
   H+ + Octadecanoyl-ACP (n-C18:0ACP) + Phosphate → Acyl carrier protein + Octadecanoyl-phosphate (n-C18:0)  (cytosol)

14. Acyl-phosphate:glycerol-3-phosphate acyltransferase (C18:0) (APG3PAT180)
   Glycerol 3-phosphate + Octadecanoyl-phosphate (n-C18:0) → 1-octadecanoyl-sn-glycerol 3-phosphate + H+ + Phosphate  (cytosol)
   Genes: EDS17746_1

15. 1-octadecanoyl-sn-glycerol 3-phosphate O-acyltransferase (n-C18:0) (AGPAT180), EC 2.3.1.51
   1-octadecanoyl-sn-glycerol 3-phosphate + Octadecanoyl-ACP (n-C18:0ACP) → Acyl carrier protein + 1,2-dioctadecanoyl-sn-glycerol 3-phosphate  (cytosol)
   Genes: EDS17396_1

16. CDP-diacylglycerol synthetase (n-C18:0) (DASYN180), EC 2.7.7.41
   CTP + H+ + 1,2-dioctadecanoyl-sn-glycerol 3-phosphate → CDP-1,2-dioctadecanoylglycerol + Diphosphate  (cytosol)
   Genes: EDS17628_1

17. Phosphatidylglycerol synthase (n-C18:0) (PGSA180), EC 2.7.8.5
   CDP-1,2-dioctadecanoylglycerol + Glycerol 3-phosphate → CMP + H+ + Phosphatidylglycerophosphate (dioctadecanoyl, n-C18:0)  (cytosol)
   Genes: EDS20097_1

18. Phosphatidylglycerol phosphate phosphatase (n-C18:0) (PGPP180), EC 3.1.3.27
   H2O + Phosphatidylglycerophosphate (dioctadecanoyl, n-C18:0) → Phosphatidylglycerol (dioctadecanoyl, n-C18:0) + Phosphate  (cytosol)

19. Phosphatidylserine syntase (n-C18:0) (PSSA180), EC 2.7.8.8
   CDP-1,2-dioctadecanoylglycerol + L-Serine → CMP + H+ + Phosphatidylserine (dioctadecanoyl, n-C18:0)  (cytosol)

20. Phosphatidylserine decarboxylase (n-C18:0) (PSD180), EC 4.1.1.65
   H+ + Phosphatidylserine (dioctadecanoyl, n-C18:0) → CO2 + Phosphatidylethanolamine (dioctadecanoyl, n-C18:0)  (cytosol)
   Genes: EDS19520_1

21. Acylphosphatase (C18:0) (APH180)
   H2O + Octadecanoyl-phosphate (n-C18:0) → 2 H+ + Octadecanoate (n-C18:0) + Phosphate  (cytosol)
   Genes: EDS18891_1

22. Lysophospholipase L2 (2-acylglycerophosphoethanolamine, n-C12:0) (LPLIPAL2E120)
   2-Acyl-sn-glycero-3-phosphoethanolamine (n-C12:0) + H2O → Dodecanoate (n-C12:0) + Sn-Glycero-3-phosphoethanolamine + H+  (cytosol)

23. Glycerophosphodiester phosphodiesterase (Glycerophosphoethanolamine) (GPDDA2), EC 3.1.4.46
   Sn-Glycero-3-phosphoethanolamine + H2O → Ethanolamine + Glycerol 3-phosphate + H+  (cytosol)
   Genes: EDS17117_1 or EDS18610_1

24. Glycerol-3-phosphate acyltransferase (C12:0) (G3PAT120), EC 2.3.1.15
   Dodecanoyl-ACP (n-C12:0ACP) + Glycerol 3-phosphate → 1-dodecanoyl-sn-glycerol 3-phosphate + Acyl carrier protein  (cytosol)
   Genes: EDS19417_1

25. 1-tetradecanoyl-sn-glycerol 3-phosphate O-acyltransferase (n-C12:0) (AGPAT120), EC 2.3.1.51
   1-dodecanoyl-sn-glycerol 3-phosphate + Dodecanoyl-ACP (n-C12:0ACP) → Acyl carrier protein + 1,2-didodecanoyl-sn-glycerol 3-phosphate  (cytosol)
   Genes: EDS17396_1

26. CDP-diacylglycerol synthetase (n-C12:0) (DASYN120), EC 2.7.7.41
   CTP + H+ + 1,2-didodecanoyl-sn-glycerol 3-phosphate → CDP-1,2-didodecanoylglycerol + Diphosphate  (cytosol)
   Genes: EDS17628_1

27. Phosphatidylserine syntase (n-C12:0) (PSSA120), EC 2.7.8.8
   CDP-1,2-didodecanoylglycerol + L-Serine → CMP + H+ + Phosphatidylserine (didodecanoyl, n-C12:0)  (cytosol)

28. Phosphatidylserine decarboxylase (n-C12:0) (PSD120), EC 4.1.1.65
   H+ + Phosphatidylserine (didodecanoyl, n-C12:0) → CO2 + Phosphatidylethanolamine (didodecanoyl, n-C12:0)  (cytosol)
   Genes: EDS19520_1

29. Glycerol-3-phosphate acyltransferase (C14:0) (G3PAT140), EC 2.3.1.15
   Glycerol 3-phosphate + Myristoyl-ACP (n-C14:0ACP) → 1-tetradecanoyl-sn-glycerol 3-phosphate + Acyl carrier protein  (cytosol)
   Genes: EDS19417_1

30. Glycerol-3-phosphate acyltransferase (C16:0) (G3PAT160), EC 2.3.1.15
   Glycerol 3-phosphate + Palmitoyl-ACP (n-C16:0ACP) → 1-hexadecanoyl-sn-glycerol 3-phosphate + Acyl carrier protein  (cytosol)
   Genes: EDS19417_1

31. 1-hexadecanoyl-sn-glycerol 3-phosphate O-acyltransferase (n-C16:0) (AGPAT160), EC 2.3.1.51
   1-hexadecanoyl-sn-glycerol 3-phosphate + Palmitoyl-ACP (n-C16:0ACP) → Acyl carrier protein + 1,2-dihexadecanoyl-sn-glycerol 3-phosphate  (cytosol)
   Genes: EDS17396_1

32. CDP-diacylglycerol synthetase (n-C16:0) (DASYN160), EC 2.7.7.41
   CTP + H+ + 1,2-dihexadecanoyl-sn-glycerol 3-phosphate → CDP-1,2-dihexadecanoylglycerol + Diphosphate  (cytosol)
   Genes: EDS17628_1

33. Phosphatidylserine syntase (n-C16:0) (PSSA160), EC 2.7.8.8
   CDP-1,2-dihexadecanoylglycerol + L-Serine → CMP + H+ + Phosphatidylserine (dihexadecanoyl, n-C16:0)  (cytosol)

34. Phosphatidylserine decarboxylase (n-C16:0) (PSD160), EC 4.1.1.65
   H+ + Phosphatidylserine (dihexadecanoyl, n-C16:0) → CO2 + Phosphatidylethanolamine (dihexadecanoyl, n-C16:0)  (cytosol)
   Genes: EDS19520_1

35. Glycerol-3-phosphate acyltransferase (C16:1) (G3PAT161), EC 2.3.1.15
   Glycerol 3-phosphate + Cis-hexadec-9-enoyl-[acyl-carrier protein] (n-C16:1) → 1-hexadec-9-enoyl-sn-glycerol 3-phosphate + Acyl carrier protein  (cytosol)
   Genes: EDS19417_1

36. 1-hexadec-7-enoyl-sn-glycerol 3-phosphate O-acyltransferase (n-C16:1) (AGPAT161), EC 2.3.1.51
   1-hexadec-9-enoyl-sn-glycerol 3-phosphate + Cis-hexadec-9-enoyl-[acyl-carrier protein] (n-C16:1) → Acyl carrier protein + 1,2-dihexadec-9-enoyl-sn-glycerol 3-phosphate  (cytosol)
   Genes: EDS17396_1

37. CDP-diacylglycerol synthetase (n-C16:1) (DASYN161), EC 2.7.7.41
   CTP + H+ + 1,2-dihexadec-9-enoyl-sn-glycerol 3-phosphate → CDP-1,2-dihexadec-9-enoylglycerol + Diphosphate  (cytosol)
   Genes: EDS17628_1

38. Phosphatidylserine syntase (n-C16:1) (PSSA161), EC 2.7.8.8
   CDP-1,2-dihexadec-9-enoylglycerol + L-Serine → CMP + H+ + Phosphatidylserine (dihexadec-9-enoyl, n-C16:1)  (cytosol)

39. Phosphatidylserine decarboxylase (n-C16:1) (PSD161), EC 4.1.1.65
   H+ + Phosphatidylserine (dihexadec-9-enoyl, n-C16:1) → CO2 + Phosphatidylethanolamine (dihexadec-9enoyl, n-C16:1)  (cytosol)
   Genes: EDS19520_1

40. Glycerol-3-phosphate acyltransferase (C18:0) (G3PAT180), EC 2.3.1.15
   Glycerol 3-phosphate + Octadecanoyl-ACP (n-C18:0ACP) → 1-octadecanoyl-sn-glycerol 3-phosphate + Acyl carrier protein  (cytosol)
   Genes: EDS19417_1

41. Glycerol-3-phosphate acyltransferase (C18:1) (G3PAT181), EC 2.3.1.15
   Glycerol 3-phosphate + Cis-octadec-11-enoyl-[acyl-carrier protein] (n-C18:1) → 1-octadec-11-enoyl-sn-glycerol 3-phosphate + Acyl carrier protein  (cytosol)
   Genes: EDS19417_1

42. 1-octadec-7-enoyl-sn-glycerol 3-phosphate O-acyltransferase (n-C18:1) (AGPAT181), EC 2.3.1.51
   1-octadec-11-enoyl-sn-glycerol 3-phosphate + Cis-octadec-11-enoyl-[acyl-carrier protein] (n-C18:1) → Acyl carrier protein + 1,2-dioctadec-11-enoyl-sn-glycerol 3-phosphate  (cytosol)
   Genes: EDS17396_1

43. CDP-diacylglycerol synthetase (n-C18:1) (DASYN181), EC 2.7.7.41
   CTP + H+ + 1,2-dioctadec-11-enoyl-sn-glycerol 3-phosphate → CDP-1,2-dioctadec-11-enoylglycerol + Diphosphate  (cytosol)
   Genes: EDS17628_1

44. Phosphatidylserine syntase (n-C18:1) (PSSA181), EC 2.7.8.8
   CDP-1,2-dioctadec-11-enoylglycerol + L-Serine → CMP + H+ + Phosphatidylserine (dioctadec-11-enoyl, n-C18:1)  (cytosol)

45. Phosphatidylserine decarboxylase (n-C18:1) (PSD181), EC 4.1.1.65
   H+ + Phosphatidylserine (dioctadec-11-enoyl, n-C18:1) → CO2 + Phosphatidylethanolamine (dioctadec-11-enoyl, n-C18:1)  (cytosol)
   Genes: EDS19520_1

46. Glycerol-3-phosphate dehydrogenase (NAD) (G3PD1), EC 1.1.1.94
   Glycerol 3-phosphate + NAD+ ⇌ Dihydroxyacetone phosphate + H+ + NADH  (cytosol)
   Genes: EDS19035_1 or EDS20022_1

47. Lysophospholipase L2 (2-acylglycerophosphoethanolamine, n-C14:0) (LPLIPAL2E140)
   2-Acyl-sn-glycero-3-phosphoethanolamine (n-C14:0) + H2O → Sn-Glycero-3-phosphoethanolamine + H+ + Tetradecanoate (n-C14:0)  (cytosol)

48. Lysophospholipase L2 (2-acylglycerophosphoethanolamine, n-C16:1) (LPLIPAL2E161)
   2-Acyl-sn-glycero-3-phosphoethanolamine (n-C16:1) + H2O → Sn-Glycero-3-phosphoethanolamine + H+ + Hexadecenoate (n-C16:1)  (cytosol)

49. Lysophospholipase L2 (2-acylglycerophosphoethanolamine, n-C18:0) (LPLIPAL2E180), EC 3.1.1.5
   2-Acyl-sn-glycero-3-phosphoethanolamine (n-C18:0) + H2O → Sn-Glycero-3-phosphoethanolamine + H+ + Octadecanoate (n-C18:0)  (cytosol)

50. Lysophospholipase L2 (2-acylglycerophosphoethanolamine, n-C18:1) (LPLIPAL2E181)
   2-Acyl-sn-glycero-3-phosphoethanolamine (n-C18:1) + H2O → Sn-Glycero-3-phosphoethanolamine + H+ + Octadecenoate (n-C18:1)  (cytosol)

51. Lysophospholipase L2 (2-acylglycerophosphoglycerol, n-C14:0) (LPLIPAL2G140)
   2-Acyl-sn-glycero-3-phosphoglycerol (n-C14:0) + H2O → Glycerophosphoglycerol + H+ + Tetradecanoate (n-C14:0)  (cytosol)

52. Glycerophosphodiester phosphodiesterase (Glycerophosphoglycerol) (GPDDA4), EC 3.1.4.46
   Glycerophosphoglycerol + H2O → Glycerol + Glycerol 3-phosphate + H+  (cytosol)
   Genes: EDS17117_1 or EDS18610_1

53. Lysophospholipase L2 (2-acylglycerophosphoglycerol, n-C18:0) (LPLIPAL2G180)
   2-Acyl-sn-glycero-3-phosphoglycerol (n-C18:0) + H2O → Glycerophosphoglycerol + H+ + Octadecanoate (n-C18:0)  (cytosol)

54. Phospholipase A1 (phosphatidylethanolamine, n-C12:0) (periplasm) (PLIPA1E120pp)
   H2O + Phosphatidylethanolamine (didodecanoyl, n-C12:0) → 2-Acyl-sn-glycero-3-phosphoethanolamine (n-C12:0) + Dodecanoate (n-C12:0) + H+  (periplasm)

55. Phospholipase A1 (phosphatidylethanolamine, n-C14:0) (periplasm) (PLIPA1E140pp)
   H2O + Phosphatidylethanolamine (ditetradecanoyl, n-C14:0) → 2-Acyl-sn-glycero-3-phosphoethanolamine (n-C14:0) + H+ + Tetradecanoate (n-C14:0)  (periplasm)

56. Phospholipase A1 (phosphatidylethanolamine, n-C14:1) (periplasm) (PLIPA1E141pp)
   H2O + Phosphatidylethanolamine (ditetradec-7-enoyl, n-C14:1) → 2-Acyl-sn-glycero-3-phosphoethanolamine (n-C14:1) + H+ + Tetradecenoate (n-C14:1)  (periplasm)

57. Phospholipase A1 (phosphatidylethanolamine, n-C16:1) (periplasm) (PLIPA1E161pp)
   H2O + Phosphatidylethanolamine (dihexadec-9enoyl, n-C16:1) → 2-Acyl-sn-glycero-3-phosphoethanolamine (n-C16:1) + H+ + Hexadecenoate (n-C16:1)  (periplasm)

58. Phospholipase A1 (phosphatidylethanolamine, n-C18:0) (periplasm) (PLIPA1E180pp), EC 3.1.1.32
   H2O + Phosphatidylethanolamine (dioctadecanoyl, n-C18:0) → 2-Acyl-sn-glycero-3-phosphoethanolamine (n-C18:0) + H+ + Octadecanoate (n-C18:0)  (periplasm)

59. Phospholipase A1 (phosphatidylethanolamine, n-C18:1) (periplasm) (PLIPA1E181pp)
   H2O + Phosphatidylethanolamine (dioctadec-11-enoyl, n-C18:1) → 2-Acyl-sn-glycero-3-phosphoethanolamine (n-C18:1) + H+ + Octadecenoate (n-C18:1)  (periplasm)

60. Phospholipase A1 (phosphatidylglycerol, n-C14:0) (periplasm) (PLIPA1G140pp)
   H2O + Phosphatidylglycerol (ditetradecanoyl, n-C14:0) → 2-Acyl-sn-glycero-3-phosphoglycerol (n-C14:0) + H+ + Tetradecanoate (n-C14:0)  (periplasm)

61. Phospholipase A1 (phosphatidylglycerol, n-C18:0) (periplasm) (PLIPA1G180pp)
   H2O + Phosphatidylglycerol (dioctadecanoyl, n-C18:0) → 2-Acyl-sn-glycero-3-phosphoglycerol (n-C18:0) + H+ + Octadecanoate (n-C18:0)  (periplasm)

62. Phospholipase A2 (phosphatidylethanolamine, n-C16:0) (periplasm) (PLIPA2E160pp)
   H2O + Phosphatidylethanolamine (dihexadecanoyl, n-C16:0) → 1-Acyl-sn-glycero-3-phosphoethanolamine (n-C16:0) + H+ + Hexadecanoate (n-C16:0)  (periplasm)

63. Lysophospholipase L1 (2-acylglycerophosphoethanolamine, n-C16:0) (periplasm) (LPLIPAL1E160pp)
   1-Acyl-sn-glycero-3-phosphoethanolamine (n-C16:0) + H2O → Sn-Glycero-3-phosphoethanolamine + H+ + Hexadecanoate (n-C16:0)  (periplasm)

Genes: EDS17396_1, EDS17746_1, EDS18891_1, EDS17628_1, EDS19417_1, EDS19035_1, EDS20022_1, EDS17117_1, EDS18610_1, EDS20097_1, EDS19520_1